# Bacterial secretion system - Listeria ivanovii WSLC3009
KEGG pathway liw03070
Organism: Listeria ivanovii WSLC3009 (Prokaryotes > Bacteria > Bacilli > Listeria)
Projected from a reference pathway through KEGG orthologs, so not all of it need apply to this organism.
Only part of this genome's gene assignments is listed here.
Class: Environmental Information Processing > Membrane transport

Gram-negative bacteria secrete a wide range of proteins whose functions include biogenesis of organelles, such as pilli and flagella, nutrient acquisition, virulence, and efflux of drugs and other toxins. Six distinct secretion systems have been shown to mediate protein export through the inner and outer membranes of Gram-negative bacteria. These pathways are highly conserved throughout the Gram-negative bacterial species. In Gram-positive bacteria, secreted proteins are commonly translocated across the single membrane by the Sec pathway or the two-arginine (Tat) pathway.

Genes:
- AX25_02905: preprotein translocase subunit SecA [K03070; EC 7.4.2.8]
- secA (AX25_12960): preprotein translocase subunit SecA [K03070; EC 7.4.2.8]
- AX25_01455: preprotein translocase subunit SecE [K03073]
- AX25_12630: preprotein translocase subunit SecG [K03075]
- secY (AX25_13525): preprotein translocase subunit SecY [K03076]
- AX25_09560: signal recognition particle protein Srp54 [K03106; EC 3.6.5.4]
- AX25_09570: cell division protein FtsY [K03110]
- AX25_07930: preprotein translocase subunit YajC [K03210]
- AX25_00245: membrane protein [K03217]
- AX25_07135: OxaA precursor [K03217]
- AX25_07920: preprotein translocase subunit SecD [K12257]
